Folate biosynthesis in Lacticaseibacillus paracasei
Subsystem of Lactobacillus paracasei strain 275_LPAR (Tjmoutinho/Lactobacillus), a genome-scale metabolic model of Lacticaseibacillus paracasei. It holds 4 reactions and 2 genes.
The model file names no subsystems; reactions are grouped by the subsystem or pathway that their identifiers have in BiGG, VMH, KEGG or MetaCyc, so a group may be only a fragment of its pathway.

- NADH + H+ + Dihydrobiopterin <=> NAD + Tetrahydrobiopterin in the cytosol. 5,6,7,8-tetrahydrobiopterin:NAD+ oxidoreductase (EC 1.5.1.34, 1.6.99.7), encoded by 1597_._27_._peg_._398.
- NADPH + H+ + Dihydrobiopterin <=> NADP + Tetrahydrobiopterin in the cytosol. 5,6,7,8-tetrahydrobiopterin:NADP+ oxidoreductase (EC 1.5.1.34), encoded by 1597_._27_._peg_._398.
- ATP + L-Glutamate + Dihydropteroate => ADP + Phosphate + H+ + Dihydrofolate in the cytosol. 7,8-dihydropteroate:L-glutamate ligase (ADP-forming) (EC 6.3.2.12, 6.3.2.17), encoded by 1597_._27_._peg_._2788 and 1597_._27_._peg_._2788.
- ATP + L-Glutamate + Tetrahydrofolate => ADP + Phosphate + H+ + THF-L-glutamate in the cytosol. Tetrahydrofolate:L-glutamate gamma-ligase (ADP-forming) (EC 6.3.2.17), encoded by 1597_._27_._peg_._2788 and 1597_._27_._peg_._2788.